filtered-Reactions.tbl (DriesClose/Validation-PaRMMoSaHN): alpha-tomatine degradation
Organism: an organism or community that the file does not name
15 reactions and 2 genes.

1. cellobiose glucohydrolase, EC 3.2.1.21
   H2O + CELB => 2 beta-D-Glucose  (cytosol)
   Genes: BPNJPA_02445 or BPNJPA_09500

2. cellobiose glucohydrolase, EC 3.2.1.21
   H2O + CELB => 2 D-Glucose  (cytosol)
   Genes: BPNJPA_02445 or BPNJPA_09500

3. beta-glucosidase (methyl-alpha-D-glucoside), EC 3.2.1.21
   H2O + alpha-Methyl-D-glucoside <=> D-Glucose + Methanol  (cytosol)
   Genes: BPNJPA_02445 or BPNJPA_09500

4. beta-glucosidase, EC 3.2.1.21
   H2O + beta-Methylglucoside <=> D-Glucose + Methanol  (cytosol)
   Genes: BPNJPA_02445 or BPNJPA_09500

5. beta-D-Glucosyl-2-coumarinate glucohydrolase, EC 3.2.1.21
   H2O + beta-D-Glucosyl-2-coumarinate => D-Glucose + 2-Coumarinate  (cytosol)
   Genes: BPNJPA_02445 or BPNJPA_09500

6. D-Glucoside glucohydrolase, EC 3.2.1.21
   H2O + D-Glucoside => D-Glucose + ROH  (cytosol)
   Genes: BPNJPA_02445 or BPNJPA_09500

7. Cyanoglycoside glucohydrolase, EC 3.2.1.21
   H2O + Cyanoglycoside => D-Glucose + Cyanohydrin  (cytosol)
   Genes: BPNJPA_02445 or BPNJPA_09500
   KEGG R04949; MetaNetX MNXR109242

8. cellobiose glucohydrolase, EC 3.2.1.21
   H2O + beta-Cellobiose => 2 beta-D-Glucose  (cytosol)
   Genes: BPNJPA_02445 or BPNJPA_09500

9. cellobiose glucohydrolase, EC 3.2.1.21
   H2O + alpha-Cellobiose => 2 ALPHA-D-GLUCOSE  (cytosol)
   Genes: BPNJPA_02445 or BPNJPA_09500

10. Cyanoglycoside glucohydrolase, EC 3.2.1.21
   H2O + Cyanoglycoside => beta-D-Glucose + Cyanohydrin  (cytosol)
   Genes: BPNJPA_02445 or BPNJPA_09500

11. Cyanoglycoside glucohydrolase, EC 3.2.1.21
   H2O + Cyanoglycoside => Cyanohydrin + ALPHA-D-GLUCOSE  (cytosol)
   Genes: BPNJPA_02445 or BPNJPA_09500

12. beta-D-Glucosyl-2-coumarinate glucohydrolase, EC 3.2.1.21
   H2O + beta-D-Glucosyl-2-coumarinate => beta-D-Glucose + 2-Coumarinate  (cytosol)
   Genes: BPNJPA_02445 or BPNJPA_09500

13. beta-D-Glucosyl-2-coumarinate glucohydrolase, EC 3.2.1.21
   H2O + beta-D-Glucosyl-2-coumarinate => 2-Coumarinate + ALPHA-D-GLUCOSE  (cytosol)
   Genes: BPNJPA_02445 or BPNJPA_09500

14. 1,4-beta-D-Glucan glucohydrolase, EC 3.2.1.21
   H2O + Cellulose => beta-D-Glucose  (cytosol)
   Genes: BPNJPA_02445 or BPNJPA_09500

15. Extracellular cellulose degradation, EC 3.2.1.21
   499 H2O + Cellulose-e0 => 500 D-Glucose  (extracellular space)
   Genes: BPNJPA_02445 or BPNJPA_09500